Generated by homology with MetaCyc database (JunGeng/Microbiota-D3): (5Z)-dodecenoate biosynthesis II
Organism: Parabacteroides distasonis ATCC 8503
3 reactions and 3 genes.

1. decanoate oxidase, EC 1.3.3.6
   Decanoyl-ACP + oxygen → hydrogen peroxide + O-(S-2E-decenoylpantetheine-4'-phosphoryl)-L-serine residue  (system)
   Genes: FQN59_RS05580

2. trans-2-decenoyl-ACP isomerase;(2E)-dec-2-enoyl-[acp] isomerase;trans-2-decenoyl-[acyl-carrier-protein] isomerase;trans-2-decenoyl-[acyl-carrier protein] isomerase, EC 5.3.3.14
   O-(S-2E-decenoylpantetheine-4'-phosphoryl)-L-serine residue ⇌ Cis-delta-3-decenoyl-ACPs  (system)
   Genes: FQN59_RS05580

3. 3-oxo-cis-Delta5-dodecenoyl-[acp] reductase, EC 1.1.1.100
   NADPH + H+ + O-[S-3-oxo-(5Z-dodecenoylpantetheine)-4'-phosphoryl]-L-serine residue → NADP+ + O-[S-(3R)-hydroxy-(5Z)-dodecenoylpantetheine-4'-phosphoryl]-L-serine residue  (system)
   Genes: WP_005855977.1 or WP_011966068.1

Genes: FQN59_RS05580, WP_005855977.1, WP_011966068.1